Biosynthesis of cofactors - Francisella tularensis subsp. holarctica 425
KEGG pathway ftz01240
Organism: Francisella tularensis subsp. holarctica 425 (Prokaryotes > Bacteria > other Gammaproteobacteria > Francisella)
Derived from the reference map by orthology, which does not show that the pathway is active here.
Class: Pathway map

## Pimeloyl-ACP biosynthesis, BioC-BioH pathway, malonyl-ACP => pimeloyl-ACP (module M00572, complete in this genome)
1. Malonyl-[acyl-carrier protein] => Malonyl-[acp] methyl ester. S-Adenosyl-L-methionine + Malonyl-[acyl-carrier protein] <=> S-Adenosyl-L-homocysteine + Malonyl-[acp] methyl ester (R09543, EC 2.1.1.197). Catalysed by malonyl-CoA O-methyltransferase: CH68_1379, CH68_436.
2. Malonyl-[acp] methyl ester => 3-Ketoglutaryl-[acp] methyl ester. Malonyl-[acp] methyl ester + Malonyl-[acyl-carrier protein] <=> 3-Ketoglutaryl-[acp] methyl ester + CO2 + Acyl-carrier protein (R10115, EC 2.3.1.179). Catalysed by 3-oxoacyl-[acyl-carrier-protein] synthase II: fabF (CH68_1223).
3. 3-Ketoglutaryl-[acp] methyl ester => 3-Hydroxyglutaryl-[acp] methyl ester. 3-Ketoglutaryl-[acp] methyl ester + NADPH + H+ <=> 3-Hydroxyglutaryl-[acp] methyl ester + NADP+ (R10116, EC 1.1.1.100). Catalysed by 3-oxoacyl-[acyl-carrier protein] reductase: fabG (CH68_1225), CH68_1349.
4. 3-Hydroxyglutaryl-[acp] methyl ester => Enoylglutaryl-[acp] methyl ester. 3-Hydroxyglutaryl-[acp] methyl ester <=> Enoylglutaryl-[acp] methyl ester + H2O (R10117, EC 4.2.1.59). Catalysed by 3-hydroxyacyl-[acyl-carrier-protein] dehydratase: fabZ (CH68_581).
5. Enoylglutaryl-[acp] methyl ester => Glutaryl-[acp] methyl ester. Enoylglutaryl-[acp] methyl ester + NADPH + H+ <=> Glutaryl-[acp] methyl ester + NADP+ (R10118, EC 1.3.1.10). Catalysed by enoyl-[acyl-carrier protein] reductase I: fabI (CH68_1570).
6. Glutaryl-[acp] methyl ester => 3-Ketopimeloyl-[acp] methyl ester. Glutaryl-[acp] methyl ester + Malonyl-[acyl-carrier protein] <=> 3-Ketopimeloyl-[acp] methyl ester + CO2 + Acyl-carrier protein (R10119, EC 2.3.1.179). Catalysed by 3-oxoacyl-[acyl-carrier-protein] synthase II: fabF.
7. 3-Ketopimeloyl-[acp] methyl ester => 3-Hydroxypimeloyl-[acp] methyl ester. 3-Ketopimeloyl-[acp] methyl ester + NADPH + H+ <=> 3-Hydroxypimeloyl-[acp] methyl ester + NADP+ (R10120, EC 1.1.1.100). Catalysed by 3-oxoacyl-[acyl-carrier protein] reductase: fabG, CH68_1349.
8. 3-Hydroxypimeloyl-[acp] methyl ester => Enoylpimeloyl-[acp] methyl ester. 3-Hydroxypimeloyl-[acp] methyl ester <=> Enoylpimeloyl-[acp] methyl ester + H2O (R10121, EC 4.2.1.59). Catalysed by 3-hydroxyacyl-[acyl-carrier-protein] dehydratase: fabZ.
9. Enoylpimeloyl-[acp] methyl ester => Pimeloyl-[acyl-carrier protein] methyl ester. Enoylpimeloyl-[acp] methyl ester + NADPH + H+ <=> Pimeloyl-[acyl-carrier protein] methyl ester + NADP+ (R10122, EC 1.3.1.10). Catalysed by enoyl-[acyl-carrier protein] reductase I: fabI.
10. Pimeloyl-[acyl-carrier protein] methyl ester => Pimeloyl-[acyl-carrier protein]. Pimeloyl-[acyl-carrier protein] methyl ester + H2O <=> Pimeloyl-[acyl-carrier protein] + Methanol (R09725, EC 3.1.1.85). Catalysed by pimeloyl-[acyl-carrier protein] methyl ester esterase: CH68_1371.

## Pyrimidine ribonucleotide biosynthesis, UMP => UDP/UTP,CDP/CTP (module M00052, complete in this genome)
1. UMP <=> UDP. ATP + UMP <=> ADP + UDP (R00158, EC 2.7.4.22). Catalysed by uridylate kinase: pyrH (CH68_239).
2. UDP <=> UTP. ATP + UDP <=> ADP + UTP (R00156, EC 2.7.4.6). Catalysed by nucleoside-diphosphate kinase: ndk (CH68_1418).
3. UTP => CTP. ATP + UTP + Ammonia <=> ADP + Orthophosphate + CTP (R00571, EC 6.3.4.2). Catalysed by CTP synthase: pyrG (CH68_1419). Alternatively: ATP + UTP + L-Glutamine + H2O <=> ADP + Orthophosphate + CTP + L-Glutamate (R00573, EC 6.3.4.2). Catalysed by CTP synthase: pyrG.
4. CTP <=> CDP. ATP + CDP <=> ADP + CTP (R00570, EC 2.7.4.6). Catalysed by nucleoside-diphosphate kinase: ndk.

## Coenzyme A biosynthesis, pantothenate => CoA (module M00120, complete in this genome)
1. Pantothenate => D-4'-Phosphopantothenate. ATP + Pantothenate <=> ADP + D-4'-Phosphopantothenate (R03018, EC 2.7.1.33). Catalysed by type III pantothenate kinase: coaX (CH68_1801), coaX (CH68_725).
2. D-4'-Phosphopantothenate => (R)-4'-Phosphopantothenoyl-L-cysteine. CTP + D-4'-Phosphopantothenate + L-Cysteine <=> CMP + Diphosphate + (R)-4'-Phosphopantothenoyl-L-cysteine (R04231, EC 6.3.2.5). Catalysed by phosphopantothenoylcysteine decarboxylase / phosphopantothenate---cysteine ligase: coaBC (CH68_872).
3. (R)-4'-Phosphopantothenoyl-L-cysteine => Pantetheine 4'-phosphate. (R)-4'-Phosphopantothenoyl-L-cysteine <=> Pantetheine 4'-phosphate + CO2 (R03269, EC 4.1.1.36). Catalysed by phosphopantothenoylcysteine decarboxylase / phosphopantothenate---cysteine ligase: coaBC.
4. Pantetheine 4'-phosphate => Dephospho-CoA. ATP + Pantetheine 4'-phosphate <=> Diphosphate + Dephospho-CoA (R03035, EC 2.7.7.3). Catalysed by pantetheine-phosphate adenylyltransferase: coaD (CH68_1437).
5. Dephospho-CoA => CoA. ATP + Dephospho-CoA <=> ADP + CoA (R00130, EC 2.7.1.24). Catalysed by dephospho-CoA kinase: coaE (CH68_327).

## Biotin biosynthesis, pimeloyl-ACP/CoA => biotin (module M00123, complete in this genome)
1. Pimeloyl-[acyl-carrier protein] => 8-Amino-7-oxononanoate. Pimeloyl-[acyl-carrier protein] + L-Alanine <=> 8-Amino-7-oxononanoate + Acyl-carrier protein + CO2 (R10124, EC 2.3.1.47). Catalysed by 8-amino-7-oxononanoate synthase: CH68_1378.
2. New starting compound: Pimeloyl-CoA => 8-Amino-7-oxononanoate. Pimeloyl-CoA + L-Alanine <=> 8-Amino-7-oxononanoate + CoA + CO2 (R03210, EC 2.3.1.47). Catalysed by 8-amino-7-oxononanoate synthase: CH68_1378.
3. 8-Amino-7-oxononanoate => 7,8-Diaminononanoate. S-Adenosyl-L-methionine + 8-Amino-7-oxononanoate <=> S-Adenosyl-4-methylthio-2-oxobutanoate + 7,8-Diaminononanoate (R03231, EC 2.6.1.62). Catalysed by adenosylmethionine---8-amino-7-oxononanoate aminotransferase: bioA (CH68_1376).
4. 7,8-Diaminononanoate => Dethiobiotin. ATP + 7,8-Diaminononanoate + CO2 <=> ADP + Orthophosphate + Dethiobiotin (R03182, EC 6.3.3.3). Catalysed by dethiobiotin synthetase: bioD (CH68_1380).
5. Dethiobiotin => Biotin. Dethiobiotin + Sulfur donor + 2 S-Adenosyl-L-methionine + 2 e- + 2 H+ <=> Biotin + 2 L-Methionine + 2 5'-Deoxyadenosine (R01078, EC 2.8.1.6). Catalysed by biotin synthase: bioB (CH68_1377).

## Adenine ribonucleotide biosynthesis, IMP => ADP,ATP (module M00049, complete in this genome)
1. IMP => N6-(1,2-Dicarboxyethyl)-AMP. GTP + IMP + L-Aspartate <=> GDP + Orthophosphate + N6-(1,2-Dicarboxyethyl)-AMP (R01135, EC 6.3.4.4). Catalysed by adenylosuccinate synthase: purA (CH68_2087).
2. N6-(1,2-Dicarboxyethyl)-AMP => AMP. N6-(1,2-Dicarboxyethyl)-AMP <=> Fumarate + AMP (R01083, EC 4.3.2.2). Catalysed by adenylosuccinate lyase: purB (CH68_2005).
3. AMP => ADP. ATP + AMP <=> 2 ADP (R00127, EC 2.7.4.3). Catalysed by adenylate kinase: CH68_858.
4. ADP => ATP. ATP + NDP <=> ADP + Nucleoside triphosphate (R00331, EC 2.7.4.6). Catalysed by nucleoside-diphosphate kinase: ndk.

## Lipoic acid biosynthesis, plants and bacteria, octanoyl-ACP => dihydrolipoyl-E2/H (module M00881, complete in this genome)
1. Octanoyl-[acp] => [Lipoyl-carrier protein E2]-N6-octanoyl-L-lysine. Octanoyl-[acp] + Lipoyl-carrier protein E2 <=> [Lipoyl-carrier protein E2]-N6-octanoyl-L-lysine + Acyl-carrier protein (R12427, EC 2.3.1.181). Catalysed by lipoyl(octanoyl) transferase: lipB (CH68_1135).
2. [Lipoyl-carrier protein E2]-N6-octanoyl-L-lysine => Enzyme N6-(dihydrolipoyl)lysine. [Lipoyl-carrier protein E2]-N6-octanoyl-L-lysine + [Fe-S] cluster scaffold protein carrying a [4Fe-4S]2+ cluster + 2 S-Adenosyl-L-methionine + 2 Reduced [2Fe-2S] ferredoxin + 8 H+ <=> Enzyme N6-(dihydrolipoyl)lysine + [Fe-S] cluster scaffold protein + 2 Hydrogen sulfide + 4 Fe2+ + 2 L-Methionine + 2 5'-Deoxyadenosine + 2 Oxidized [2Fe-2S] ferredoxin (R12423, EC 2.8.1.8). Catalysed by lipoyl synthase: lipA (CH68_996).
3. From the substrate of step 1: Octanoyl-[acp] => [Glycine cleavage system H]-N6-octanoyl-L-lysine. Octanoyl-[acp] + Glycine cleavage system H <=> [Glycine cleavage system H]-N6-octanoyl-L-lysine + Acyl-carrier protein (R12428, EC 2.3.1.181). Catalysed by lipoyl(octanoyl) transferase: lipB.
4. [Glycine cleavage system H]-N6-octanoyl-L-lysine => Dihydrolipoylprotein. [Glycine cleavage system H]-N6-octanoyl-L-lysine + [Fe-S] cluster scaffold protein carrying a [4Fe-4S]2+ cluster + 2 S-Adenosyl-L-methionine + 2 Reduced [2Fe-2S] ferredoxin + 8 H+ <=> Dihydrolipoylprotein + [Fe-S] cluster scaffold protein + 2 Hydrogen sulfide + 4 Fe2+ + 2 L-Methionine + 2 5'-Deoxyadenosine + 2 Oxidized [2Fe-2S] ferredoxin (R12424, EC 2.8.1.8). Catalysed by lipoyl synthase: lipA.

## Glutathione biosynthesis, glutamate => glutathione (module M00118, complete in this genome)
1. L-Glutamate => gamma-L-Glutamyl-L-cysteine. ATP + L-Glutamate + L-Cysteine <=> ADP + Orthophosphate + gamma-L-Glutamyl-L-cysteine (R00894, EC 6.3.2.2). Catalysed by glutamate---cysteine ligase: gshA (CH68_1412).
2. gamma-L-Glutamyl-L-cysteine => Glutathione. ATP + gamma-L-Glutamyl-L-cysteine + Glycine <=> ADP + Orthophosphate + Glutathione (R00497, EC 6.3.2.3). Catalysed by glutathione synthase: gshB (CH68_1390).

## Heme biosynthesis, plants and bacteria, glutamate => heme (module M00121, partly present)
1. L-Glutamate => L-Glutamyl-tRNA(Glu). tRNA(Glu) + L-Glutamate + ATP <=> L-Glutamyl-tRNA(Glu) + Diphosphate + AMP (R05578, EC 6.1.1.17). Catalysed by glutamyl-tRNA synthetase: gltX (CH68_229).
2. L-Glutamyl-tRNA(Glu) => (S)-4-Amino-5-oxopentanoate. L-Glutamyl-tRNA(Glu) + NADPH + H+ <=> (S)-4-Amino-5-oxopentanoate + tRNA(Glu) + NADP+ (R04109, EC 1.2.1.70). Catalysed by glutamyl-tRNA reductase: hemA (CH68_1867).
3. (S)-4-Amino-5-oxopentanoate => 5-Aminolevulinate. 5-Aminolevulinate <=> (S)-4-Amino-5-oxopentanoate (R02272, EC 5.4.3.8). Catalysed by glutamate-1-semialdehyde 2,1-aminomutase: hemL (CH68_1389).
4. 5-Aminolevulinate => Porphobilinogen. 2 5-Aminolevulinate <=> Porphobilinogen + 2 H2O (R00036, EC 4.2.1.24). Catalysed by porphobilinogen synthase: CH68_1734.
5. Porphobilinogen => Hydroxymethylbilane. 4 Porphobilinogen + H2O <=> Hydroxymethylbilane + 4 Ammonia (R00084, EC 2.5.1.61). Catalysed by hydroxymethylbilane synthase: hemC (CH68_144).
6. Hydroxymethylbilane => Uroporphyrinogen III. Hydroxymethylbilane <=> Uroporphyrinogen III + H2O (R03165, EC 4.2.1.75). Catalysed by uroporphyrinogen-III synthase: CH68_706.
7. Uroporphyrinogen III => Coproporphyrinogen III. Uroporphyrinogen III <=> Coproporphyrinogen III + 4 CO2 (R03197, EC 4.1.1.37). Catalysed by uroporphyrinogen decarboxylase: hemE (CH68_1966).
8. Coproporphyrinogen III => Protoporphyrinogen IX. Coproporphyrinogen III + Oxygen <=> Protoporphyrinogen IX + 2 CO2 + 2 H2O (R03220, EC 1.3.3.3). Catalysed by coproporphyrinogen III oxidase: CH68_1096.
9. Protoporphyrinogen IX => Protoporphyrin. Reaction R03222 or R09489 or R12605. No gene is listed for this step.
10. Protoporphyrin => Heme. Protoporphyrin + Fe2+ <=> Heme + 2 H+ (R00310, EC 4.98.1.1). Catalysed by protoporphyrin/coproporphyrin ferrochelatase: hemH (CH68_887).

## Riboflavin biosynthesis, plants and bacteria, GTP => riboflavin/FMN/FAD (module M00125, partly present)
1. GTP => 2,5-Diamino-6-(5-phospho-D-ribosylamino)pyrimidin-4(3H)-one. GTP + 4 H2O <=> Formate + 2,5-Diamino-6-(5-phospho-D-ribosylamino)pyrimidin-4(3H)-one + 2 Orthophosphate (R00425, EC 3.5.4.25). Catalysed by 3,4-dihydroxy 2-butanone 4-phosphate synthase / GTP cyclohydrolase II: ribB (CH68_69).
2. 2,5-Diamino-6-(5-phospho-D-ribosylamino)pyrimidin-4(3H)-one => 5-Amino-6-(5'-phosphoribosylamino)uracil. 2,5-Diamino-6-(5-phospho-D-ribosylamino)pyrimidin-4(3H)-one + H2O <=> 5-Amino-6-(5'-phosphoribosylamino)uracil + Ammonia (R03459, EC 3.5.4.26). Catalysed by diaminohydroxyphosphoribosylaminopyrimidine deaminase / 5-amino-6-(5-phosphoribosylamino)uracil reductase: ribD (CH68_71).
3. 5-Amino-6-(5'-phosphoribosylamino)uracil => 5-Amino-6-(5'-phospho-D-ribitylamino)uracil. 5-Amino-6-(5'-phospho-D-ribitylamino)uracil + NADP+ <=> 5-Amino-6-(5'-phosphoribosylamino)uracil + NADPH + H+ (R03458, EC 1.1.1.193). Catalysed by diaminohydroxyphosphoribosylaminopyrimidine deaminase / 5-amino-6-(5-phosphoribosylamino)uracil reductase: ribD.
4. 5-Amino-6-(5'-phospho-D-ribitylamino)uracil => 5-Amino-6-(1-D-ribitylamino)uracil. Reaction R07280. No gene is listed for this step.
5. New starting compound: D-Ribulose 5-phosphate => L-3,4-Dihydroxybutan-2-one 4-phosphate. D-Ribulose 5-phosphate <=> L-3,4-Dihydroxybutan-2-one 4-phosphate + Formate (R07281, EC 4.1.99.12). Catalysed by 3,4-dihydroxy 2-butanone 4-phosphate synthase / GTP cyclohydrolase II: ribB.
6. 5-Amino-6-(1-D-ribitylamino)uracil + L-3,4-Dihydroxybutan-2-one 4-phosphate => 6,7-Dimethyl-8-(D-ribityl)lumazine. 5-Amino-6-(1-D-ribitylamino)uracil + L-3,4-Dihydroxybutan-2-one 4-phosphate <=> 6,7-Dimethyl-8-(D-ribityl)lumazine + 2 H2O + Orthophosphate (R04457, EC 2.5.1.78). Catalysed by 6,7-dimethyl-8-ribityllumazine synthase: ribH (CH68_68).
7. 6,7-Dimethyl-8-(D-ribityl)lumazine => Riboflavin. 2 6,7-Dimethyl-8-(D-ribityl)lumazine <=> Riboflavin + 5-Amino-6-(1-D-ribitylamino)uracil (R00066, EC 2.5.1.9). Catalysed by riboflavin synthase: ribE (CH68_70).
8. Riboflavin => FMN. ATP + Riboflavin <=> ADP + FMN (R00549, EC 2.7.1.26). Catalysed by riboflavin kinase / FMN adenylyltransferase: ribF (CH68_461).
9. FMN => FAD. ATP + FMN <=> Diphosphate + FAD (R00161, EC 2.7.7.2). Catalysed by riboflavin kinase / FMN adenylyltransferase: ribF.

## Ubiquinone biosynthesis, prokaryotes, chorismate (+ polyprenyl-PP) => ubiquinol (module M00117, partly present)
1. Chorismate <=> 4-Hydroxybenzoate. 4-Hydroxybenzoate + Pyruvate <=> Chorismate (R01302, EC 4.1.3.40). Catalysed by chorismate lyase: CH68_379.
2. 4-Hydroxybenzoate + all-trans-Polyprenyl diphosphate => 4-Hydroxy-3-polyprenylbenzoate. all-trans-Polyprenyl diphosphate + 4-Hydroxybenzoate <=> 4-Hydroxy-3-polyprenylbenzoate + Diphosphate (R05000, EC 2.5.1.39). Catalysed by 4-hydroxybenzoate polyprenyltransferase: ubiA (CH68_378).
3. 4-Hydroxy-3-polyprenylbenzoate => 2-Polyprenylphenol. Reaction R04985. No gene is listed for this step.
4. 2-Polyprenylphenol => 2-Polyprenyl-6-hydroxyphenol. 2-Polyprenylphenol + NADPH + H+ + Oxygen <=> 2-Polyprenyl-6-hydroxyphenol + NADP+ + H2O (R08768, EC 1.14.13.240). Catalysed by 2-polyprenylphenol 6-hydroxylase: CH68_785.
5. 2-Polyprenyl-6-hydroxyphenol => 2-Polyprenyl-6-methoxyphenol. 2-Polyprenyl-6-hydroxyphenol + S-Adenosyl-L-methionine <=> 2-Polyprenyl-6-methoxyphenol + S-Adenosyl-L-homocysteine (R08769, EC 2.1.1.222). Catalysed by 2-polyprenyl-6-hydroxyphenyl methylase / 3-demethylubiquinone-9 3-methyltransferase: ubiG (CH68_1770).
6. 2-Polyprenyl-6-methoxyphenol => 2-Methoxy-6-all-trans-polyprenyl-1,4-benzoquinol. 2-Polyprenyl-6-methoxyphenol + Oxygen <=> 2-Methoxy-6-all-trans-polyprenyl-1,4-benzoquinol + H2O (R12658, EC 1.14.13.-). Catalysed by 2-octaprenyl-6-methoxyphenol hydroxylase: CH68_784.
7. 2-Methoxy-6-all-trans-polyprenyl-1,4-benzoquinol => 5-Methoxy-2-methyl-3-(all-trans-polyprenyl)benzene-1,4-diol. S-Adenosyl-L-methionine + 2-Methoxy-6-all-trans-polyprenyl-1,4-benzoquinol <=> S-Adenosyl-L-homocysteine + 5-Methoxy-2-methyl-3-(all-trans-polyprenyl)benzene-1,4-diol (R09737, EC 2.1.1.201). Catalysed by demethylmenaquinone methyltransferase / 2-methoxy-6-polyprenyl-1,4-benzoquinol methylase: CH68_430.
8. 5-Methoxy-2-methyl-3-(all-trans-polyprenyl)benzene-1,4-diol => 3-Demethylubiquinol. 5-Methoxy-2-methyl-3-(all-trans-polyprenyl)benzene-1,4-diol + Reduced acceptor + Oxygen <=> 3-Demethylubiquinol + Acceptor + H2O (R12067, EC 1.14.99.60). Catalysed by 3-demethoxyubiquinol 3-hydroxylase: CH68_1061.
9. 3-Demethylubiquinol => Ubiquinol. S-Adenosyl-L-methionine + 3-Demethylubiquinol <=> S-Adenosyl-L-homocysteine + Ubiquinol (R12657, EC 2.1.1.64). Catalysed by 2-polyprenyl-6-hydroxyphenyl methylase / 3-demethylubiquinone-9 3-methyltransferase: ubiG.

## Tetrahydrofolate biosynthesis, mediated by ribA and trpF, GTP => THF (module M00840, partly present)
1. GTP => 2,5-Diamino-6-(5-phospho-D-ribosylamino)pyrimidin-4(3H)-one. Reaction R00425 (ribB), as in step 1 of module M00125.
2. 2,5-Diamino-6-(5-phospho-D-ribosylamino)pyrimidin-4(3H)-one => Dihydroneopterin phosphate. Reaction R11072. No gene is listed for this step.
3. Dihydroneopterin phosphate => 7,8-Dihydroneopterin. Reaction R04621. No gene is listed for this step.
4. 7,8-Dihydroneopterin => 6-(Hydroxymethyl)-7,8-dihydropterin. 7,8-Dihydroneopterin <=> Glycolaldehyde + 6-(Hydroxymethyl)-7,8-dihydropterin (R03504, EC 4.1.2.25). Catalysed by 7,8-dihydroneopterin aldolase/epimerase/oxygenase: CH68_1369.
5. 6-(Hydroxymethyl)-7,8-dihydropterin => 6-Hydroxymethyl-7,8-dihydropterin diphosphate. ATP + 6-(Hydroxymethyl)-7,8-dihydropterin <=> AMP + 6-Hydroxymethyl-7,8-dihydropterin diphosphate (R03503, EC 2.7.6.3). Catalysed by 2-amino-4-hydroxy-6-hydroxymethyldihydropteridine diphosphokinase / dihydropteroate synthase: folK (CH68_1370).
6. From the product of step 4: 6-(Hydroxymethyl)-7,8-dihydropterin => Dihydropteroate. 6-(Hydroxymethyl)-7,8-dihydropterin + 4-Aminobenzoate <=> Dihydropteroate + H2O (R03066, EC 2.5.1.15). Catalysed by 2-amino-4-hydroxy-6-hydroxymethyldihydropteridine diphosphokinase / dihydropteroate synthase: folK.
7. From the product of step 5: 6-Hydroxymethyl-7,8-dihydropterin diphosphate => Dihydropteroate. 6-Hydroxymethyl-7,8-dihydropterin diphosphate + 4-Aminobenzoate <=> Diphosphate + Dihydropteroate (R03067, EC 2.5.1.15). Catalysed by 2-amino-4-hydroxy-6-hydroxymethyldihydropteridine diphosphokinase / dihydropteroate synthase: folK.
8. Dihydropteroate => Dihydrofolate. ATP + Dihydropteroate + L-Glutamate <=> ADP + Orthophosphate + Dihydrofolate (R02237, EC 6.3.2.12, 6.3.2.17). Catalysed by dihydrofolate synthase / folylpolyglutamate synthase: folC (CH68_1416).
9. Dihydrofolate <=> Tetrahydrofolate. Tetrahydrofolate + NAD+ <=> Dihydrofolate + NADH + H+ (R00936, EC 1.5.1.3). Catalysed by dihydrofolate reductase: dfrA (CH68_236). Alternatively: Tetrahydrofolate + NADP+ <=> Dihydrofolate + NADPH + H+ (R00939, EC 1.5.1.3). Catalysed by dihydrofolate reductase: dfrA.

## De novo pyrimidine biosynthesis, glutamine (+ PRPP) => UMP (module M00051, partly present)
1. L-Glutamine => Carbamoyl phosphate. 2 ATP + L-Glutamine + HCO3- + H2O <=> 2 ADP + Orthophosphate + L-Glutamate + Carbamoyl phosphate (R00575, EC 6.3.5.5). Catalysed by carbamoyl-phosphate synthase large subunit: carB (CH68_21); carbamoyl-phosphate synthase small subunit: carA (CH68_22).
2. Carbamoyl phosphate => N-Carbamoyl-L-aspartate. Carbamoyl phosphate + L-Aspartate <=> Orthophosphate + N-Carbamoyl-L-aspartate (R01397, EC 2.1.3.2). Catalysed by aspartate carbamoyltransferase catalytic subunit: pyrB (CH68_20).
3. N-Carbamoyl-L-aspartate => (S)-Dihydroorotate. (S)-Dihydroorotate + H2O <=> N-Carbamoyl-L-aspartate (R01993, EC 3.5.2.3). Catalysed by dihydroorotase: CH68_26.
4. (S)-Dihydroorotate => Orotate. (S)-Dihydroorotate + Quinone <=> Orotate + Hydroquinone (R01868, EC 1.3.5.2). Catalysed by dihydroorotate dehydrogenase: CH68_39.
5. Orotate + 5-Phospho-alpha-D-ribose 1-diphosphate => Orotidine 5'-phosphate. Orotidine 5'-phosphate + Diphosphate <=> Orotate + 5-Phospho-alpha-D-ribose 1-diphosphate (R01870, EC 2.4.2.10). Catalysed by orotate phosphoribosyltransferase: pyrE (CH68_545).
6. Orotidine 5'-phosphate => UMP. Orotidine 5'-phosphate <=> UMP + CO2 (R00965, EC 4.1.1.23). Catalysed by orotidine-5'-phosphate decarboxylase: pyrF (CH68_38).

## NAD biosynthesis, aspartate => quinolinate => NAD (module M00115, partly present)
1. L-Aspartate => Iminoaspartate. L-Aspartate + Oxygen <=> Iminoaspartate + Hydrogen peroxide (R00481, EC 1.4.3.16). Catalysed by L-aspartate oxidase: nadB (CH68_1508).
2. Iminoaspartate => Quinolinate. Quinolinate + 2 H2O + Orthophosphate <=> Iminoaspartate + Glycerone phosphate (R04292, EC 2.5.1.72). Catalysed by quinolinate synthase: nadA (CH68_1510).
3. Quinolinate => Nicotinate D-ribonucleotide. Nicotinate D-ribonucleotide + Diphosphate + CO2 <=> Quinolinate + 5-Phospho-alpha-D-ribose 1-diphosphate (R03348, EC 2.4.2.19). Catalysed by nicotinate-nucleotide pyrophosphorylase (carboxylating): nadC (CH68_1509).
4. Nicotinate D-ribonucleotide => Deamino-NAD+. Reaction R03005. No gene is listed for this step.
5. Deamino-NAD+ => NAD+. ATP + Deamino-NAD+ + Ammonia <=> AMP + Diphosphate + NAD+ (R00189, EC 6.3.1.5). Catalysed by NAD+ synthase: nadE (CH68_742).

## Pantothenate biosynthesis, valine/L-aspartate => pantothenate (module M00119, partly present)
1. L-Valine <=> 3-Methyl-2-oxobutanoic acid. L-Valine + 2-Oxoglutarate <=> 3-Methyl-2-oxobutanoic acid + L-Glutamate (R01214, EC 2.6.1.42). Catalysed by branched-chain amino acid aminotransferase: ilvE (CH68_132).
2. 3-Methyl-2-oxobutanoic acid => 2-Dehydropantoate. 5,10-Methylenetetrahydrofolate + 3-Methyl-2-oxobutanoic acid + H2O <=> Tetrahydrofolate + 2-Dehydropantoate (R01226, EC 2.1.2.11). Catalysed by 3-methyl-2-oxobutanoate hydroxymethyltransferase: panB (CH68_728).
3. 2-Dehydropantoate => (R)-Pantoate. Reaction R02472. No gene is listed for this step.
4. New starting compound: L-Aspartate => beta-Alanine. L-Aspartate <=> beta-Alanine + CO2 (R00489, EC 4.1.1.11). Catalysed by aspartate 1-decarboxylase: panD (CH68_726).
5. (R)-Pantoate + beta-Alanine => Pantothenate. ATP + (R)-Pantoate + beta-Alanine <=> AMP + Diphosphate + Pantothenate (R02473, EC 6.3.2.1). Catalysed by pantoate--beta-alanine ligase: panC (CH68_727).

## C1-unit interconversion, prokaryotes (module M00140, partly present)
1. Tetrahydrofolate => 5,10-Methylenetetrahydrofolate. 5,10-Methylenetetrahydrofolate + Glycine + H2O <=> Tetrahydrofolate + L-Serine (R00945, EC 2.1.2.1). Catalysed by glycine hydroxymethyltransferase: CH68_760.
2. 5,10-Methylenetetrahydrofolate <=> 5,10-Methenyltetrahydrofolate. 5,10-Methylenetetrahydrofolate + NADP+ <=> 5,10-Methenyltetrahydrofolate + NADPH (R01220, EC 1.5.1.5). Catalysed by methylenetetrahydrofolate dehydrogenase (NADP+) / methenyltetrahydrofolate cyclohydrolase: folD (CH68_418).
3. 5,10-Methenyltetrahydrofolate <=> 10-Formyltetrahydrofolate. 5,10-Methenyltetrahydrofolate + H2O <=> 10-Formyltetrahydrofolate + H+ (R01655, EC 3.5.4.9). Catalysed by methylenetetrahydrofolate dehydrogenase (NADP+) / methenyltetrahydrofolate cyclohydrolase: folD.
4. 10-Formyltetrahydrofolate => Tetrahydrofolate. Reaction R00943. No gene is listed for this step.

## Further reactions
Demethylmenaquinol => Menaquinol. Demethylmenaquinol + S-Adenosyl-L-methionine <=> Menaquinol + S-Adenosyl-L-homocysteine (R09736, EC 2.1.1.163). Catalysed by demethylmenaquinone methyltransferase / 2-methoxy-6-polyprenyl-1,4-benzoquinol methylase: CH68_430.
Coproporphyrin III => Fe-coproporphyrin III. Fe-coproporphyrin III + 2 H+ <=> Coproporphyrin III + Fe2+ (R11329, EC 4.99.1.9). Catalysed by protoporphyrin/coproporphyrin ferrochelatase: hemH.
D-Fructose 6-phosphate => D-Mannose 6-phosphate. D-Mannose 6-phosphate <=> D-Fructose 6-phosphate (R00772, EC 5.3.1.8). Catalysed by mannose-6-phosphate isomerase: CH68_407.
D-Glucose 1-phosphate => UDP-glucose. UTP + D-Glucose 1-phosphate <=> Diphosphate + UDP-glucose (R00289, EC 2.7.7.9). Catalysed by UTP--glucose-1-phosphate uridylyltransferase: galU (CH68_1467).
2-Oxo-3-hydroxy-4-phosphobutanoate <=> O-Phospho-4-hydroxy-L-threonine. O-Phospho-4-hydroxy-L-threonine + 2-Oxoglutarate <=> 2-Oxo-3-hydroxy-4-phosphobutanoate + L-Glutamate (R05085, EC 2.6.1.52). Catalysed by phosphoserine aminotransferase: CH68_1092.
Thiamine => Thiamin diphosphate. ATP + Thiamine <=> AMP + Thiamin diphosphate (R00619, EC 2.7.6.2). Catalysed by thiamine pyrophosphokinase: CH68_1602.
6-Amino-6-deoxyfutalosine => Dehypoxanthine futalosine. 6-Amino-6-deoxyfutalosine + H2O <=> Dehypoxanthine futalosine + Adenine (R10668, EC 3.2.2.30). Catalysed by adenosylhomocysteine/aminodeoxyfutalosine nucleosidase: mtnN (CH68_499).
8-Amino-7-(carboxyamino)nonanoate => Dethiobiotin. 8-Amino-7-(carboxyamino)nonanoate + ATP <=> Dethiobiotin + ADP + Orthophosphate (R12934, EC 6.3.3.3). Catalysed by dethiobiotin synthetase: bioD.
D-Ribose 5-phosphate + D-Glyceraldehyde 3-phosphate + L-Glutamine => Pyridoxal phosphate. D-Ribose 5-phosphate + D-Glyceraldehyde 3-phosphate + L-Glutamine <=> Pyridoxal phosphate + L-Glutamate + 3 H2O + Orthophosphate (R10089, EC 4.3.3.6). Catalysed by pyridoxal 5'-phosphate synthase pdxS subunit: CH68_1675; pyridoxal 5'-phosphate synthase pdxT subunit: pdxT (CH68_1674).
Chorismate => 4-Amino-4-deoxychorismate. Chorismate + L-Glutamine <=> 4-Amino-4-deoxychorismate + L-Glutamate (R01716, EC 2.6.1.85). Catalysed by para-aminobenzoate synthetase / 4-amino-4-deoxychorismate lyase: pabB (CH68_1367).
4-Amino-4-deoxychorismate => 4-Aminobenzoate. 4-Amino-4-deoxychorismate <=> 4-Aminobenzoate + Pyruvate (R05553, EC 4.1.3.38). Catalysed by para-aminobenzoate synthetase / 4-amino-4-deoxychorismate lyase: pabB.
Phylloquinone => Phylloquinol. Phylloquinone + NADH + H+ <=> Phylloquinol + NAD+ (R03816, EC 1.6.5.2). Catalysed by NAD(P)H dehydrogenase (quinone): wrbA (CH68_2098), CH68_740.
Heme => Heme O. Heme + H2O + trans,trans-Farnesyl diphosphate <=> Heme O + Diphosphate (R07411, EC 2.5.1.141). Catalysed by heme o synthase: cyoE (CH68_206).
GTP => 7,8-Dihydroneopterin 3'-triphosphate. GTP + H2O <=> 7,8-Dihydroneopterin 3'-triphosphate + Formate (R00424, EC 3.5.4.16). Catalysed by GTP cyclohydrolase IA: CH68_1357.
Menaquinone => Menaquinol. Menaquinone + H+ + NADH <=> Menaquinol + NAD+ (R02964, EC 1.6.5.2). Catalysed by NAD(P)H dehydrogenase (quinone): wrbA, CH68_740.
NAD+ => NADP+. ATP + NAD+ <=> ADP + NADP+ (R00104, EC 2.7.1.23). Catalysed by NAD+ kinase: CH68_676.
Dihydrofolate <=> Folate. Dihydrofolate + NAD+ <=> Folate + NADH + H+ (R02235, EC 1.5.1.3). Catalysed by dihydrofolate reductase: dfrA.
Folate => Tetrahydrofolate. Tetrahydrofolate + 2 NAD+ <=> Folate + 2 NADH + 2 H+ (R00937, EC 1.5.1.3). Catalysed by dihydrofolate reductase: dfrA.
Tetrahydrofolate <=> THF-L-glutamate. ATP + Tetrahydrofolate + L-Glutamate <=> ADP + Orthophosphate + THF-L-glutamate (R00942, EC 6.3.2.17). Catalysed by dihydrofolate synthase / folylpolyglutamate synthase: folC.
Folate => Tetrahydrofolate. Tetrahydrofolate + 2 NADP+ <=> Folate + 2 NADPH + 2 H+ (R00940, EC 1.5.1.3). Catalysed by dihydrofolate reductase: dfrA.
Dihydrofolate <=> Folate. Dihydrofolate + NADP+ <=> Folate + NADPH + H+ (R02236, EC 1.5.1.3). Catalysed by dihydrofolate reductase: dfrA.
Enzyme N6-(dihydrolipoyl)lysine <=> Enzyme N6-(lipoyl)lysine. Enzyme N6-(dihydrolipoyl)lysine + NAD+ <=> Enzyme N6-(lipoyl)lysine + NADH + H+ (R07618, EC 1.8.1.4). Catalysed by dihydrolipoyl dehydrogenase: lpdA (CH68_331).
Pyridoxal <=> Pyridoxal phosphate. ATP + Pyridoxal <=> ADP + Pyridoxal phosphate (R00174, EC 2.7.1.35). Catalysed by pyridoxine kinase: CH68_209.
L-Methionine => S-Adenosyl-L-methionine. Orthophosphate + Diphosphate + S-Adenosyl-L-methionine <=> ATP + L-Methionine + H2O (R00177, EC 2.5.1.6). Catalysed by S-adenosylmethionine synthetase: metK (CH68_1884).
Pyridoxine <=> Pyridoxine phosphate. ATP + Pyridoxine <=> ADP + Pyridoxine phosphate (R01909, EC 2.7.1.35). Catalysed by pyridoxine kinase: CH68_209.
L-Cysteine => [Enzyme]-S-sulfanylcysteine. [Enzyme]-cysteine + L-Cysteine <=> [Enzyme]-S-sulfanylcysteine + L-Alanine (R07460, EC 2.8.1.7). Catalysed by cysteine desulfurase: CH68_776.
Octanoic acid => [Lipoyl-carrier protein E2]-N6-octanoyl-L-lysine. ATP + Octanoic acid + Lipoyl-carrier protein E2 <=> [Lipoyl-carrier protein E2]-N6-octanoyl-L-lysine + AMP + Diphosphate (R12429, EC 6.3.1.20). Catalysed by lipoate---protein ligase: CH68_1036.
7,8-Dihydrobiopterin => Tetrahydrobiopterin. Tetrahydrobiopterin + NADP+ <=> 7,8-Dihydrobiopterin + NADPH + H+ (R11765, EC 1.5.1.3). Catalysed by dihydrofolate reductase: dfrA.
THF-polyglutamate <=> THF-polyglutamate. ATP + THF-polyglutamate(n) + L-Glutamate <=> ADP + Orthophosphate + THF-polyglutamate(n+1) (R04241, EC 6.3.2.17). Catalysed by dihydrofolate synthase / folylpolyglutamate synthase: folC.

## Modules complete in this genome
Adenine ribonucleotide biosynthesis, IMP => ADP,ATP (M00049)
Pyrimidine ribonucleotide biosynthesis, UMP => UDP/UTP,CDP/CTP (M00052)
Glutathione biosynthesis, glutamate => glutathione (M00118)
Coenzyme A biosynthesis, pantothenate => CoA (M00120)
Biotin biosynthesis, pimeloyl-ACP/CoA => biotin (M00123)
Pimeloyl-ACP biosynthesis, BioC-BioH pathway, malonyl-ACP => pimeloyl-ACP (M00572)
Lipoic acid biosynthesis, plants and bacteria, octanoyl-ACP => dihydrolipoyl-E2/H (M00881)
Pyridoxal phosphate biosynthesis, R5P + glyceraldehyde-3P + glutamine => pyridoxal-P (M00916)
